Th17_SpecificModel_matlab (HelikarLab/COMO): Dietary fiber binding
Organism: Homo sapiens
12 reactions.

1. Binding of betaglucans with glycocholate in the intestinal lumen, reducing serum cholsterol levels. (BGLUGCHe)
   Beta-Glucans + Glycocholate → Beta Glucan-Glycocholate Complex  (extracellular)
   Evidence: PMID 18302966
   Note: oxidized beta glucan forms binds the bile acids more effectively. beta glucan binds bile acids and leads to enhanced excretion, there by the 7-alpha hydroxylase pathway is activated laeding to increased cholesterol catabolism for synthesis of more bile acids (regulates cholesterol metabolism). however the decreased serum cholesterol levels are brought about by many other cumulative effects (water unstirred action of dieatary fibres, glycemic role etc) (PMID: 18302966, Gunness P, Gidley MJ. (2010). Food & Function 1: 149-55).

2. Binding of betaglucans with taurocholate in the intestinal lumen, reducing serum cholsterol levels. (BGLUTCHLe)
   Beta-Glucans + Taurocholic acid → Beta Glucan-Taurocholic Acid Complex  (extracellular)
   Evidence: PMID 18302966
   Note: oxidized beta glucan forms binds the bile acids more effectively. beta glucan binds bile acids and leads to enhanced excretion, there by the 7-alpha hydroxylase pathway is activated laeding to increased cholesterol catabolism for synthesis of more bile acids (regulates cholesterol metabolism). however the decreased serum cholesterol levels are brought about by many other cumulative effects (water unstirred action of dieatary fibres, glycemic role etc) (PMID: 18302966, Gunness P, Gidley MJ. (2010). Food & Function 1: 149-55).

3. Binding of betaglucans with taurodeoxycholate in the intestinal lumen, reducing serum cholsterol levels. (BGLUTDECHOe)
   Beta-Glucans + Taurodeoxycholic Acid → Beta Glucan-Taurodeoxycholic Acid Complex  (extracellular)
   Evidence: PMID 18302966
   Note: oxidized beta glucan forms binds the bile acids more effectively. beta glucan binds bile acids and leads to enhanced excretion, there by the 7-alpha hydroxylase pathway is activated laeding to increased cholesterol catabolism for synthesis of more bile acids (regulates cholesterol metabolism). however the decreased serum cholesterol levels are brought about by many other cumulative effects (water unstirred action of dieatary fibres, glycemic role etc) (PMID: 18302966, Gunness P, Gidley MJ. (2010). Food & Function 1: 149-55).

4. Binding of guar gums with deoxyxholic acid in the intestinal lumen, reducing serum cholsterol levels. (GUMDCHAe)
   Deoxycholate + Gums → Guar Gum-Deoxyxholic Acid Complex  (extracellular)
   Evidence: PMID 18302966
   Note: guar gum binds bile acids and leads to enhanced excretion, there by the 7-alpha hydroxylase pathway is activated laeding to increased cholesterol catabolism for synthesis of more bile acids (regulates cholesterol metabolism). however the decreased serum cholesterol levels are brought about by many other cumulative effects (water unstirred action of dieatary fibres, glycemic role etc) (PMID: 18302966, Gunness P, Gidley MJ. (2010). Food & Function 1: 149-55).

5. Binding of guar gums with glycocholate in the intestinal lumen, reducing serum cholsterol levels. (GUMGCHLe)
   Glycocholate + Gums → Guar Gum-Glycocholate Complex  (extracellular)
   Evidence: PMID 18302966
   Note: guar gum binds bile acids and leads to enhanced excretion, there by the 7-alpha hydroxylase pathway is activated laeding to increased cholesterol catabolism for synthesis of more bile acids (regulates cholesterol metabolism). however the decreased serum cholesterol levels are brought about by many other cumulative effects (water unstirred action of dieatary fibres, glycemic role etc) (PMID: 18302966, Gunness P, Gidley MJ. (2010). Food & Function 1: 149-55).

6. Binding of guar gums with taurocholate in the intestinal lumen, reducing serum cholsterol levels. (GUMTCHOLe)
   Gums + Taurocholic acid → Guar Gum-Taurocholic Acid Complex  (extracellular)
   Evidence: PMID 18302966
   Note: guar gum binds bile acids and leads to enhanced excretion, there by the 7-alpha hydroxylase pathway is activated laeding to increased cholesterol catabolism for synthesis of more bile acids (regulates cholesterol metabolism). however the decreased serum cholesterol levels are brought about by many other cumulative effects (water unstirred action of dieatary fibres, glycemic role etc) (PMID: 18302966, Gunness P, Gidley MJ. (2010). Food & Function 1: 149-55).

7. Binding of pectins with deoxycholic acid in the intestinal lumen, reducing serum cholsterol levels. (PECDCHe)
   Deoxycholate + H+ + Pectin → Pectin-Deoxycholic Acid Complex  (extracellular)
   Evidence: PMID 18302966
   Note: pectin binds bile acids and leads to enhanced excretion, there by the 7-alpha hydroxylase pathway is activated laeding to increased cholesterol catabolism for synthesis of more bile acids (regulates cholesterol metabolism). however the decreased serum cholesterol levels are brought about by many other cumulative effects (water unstirred action of dieatary fibres, glycemic role etc) (PMID: 18302966, Gunness P, Gidley MJ. (2010). Food & Function 1: 149-55). pectin also binds more effeciently cholic acid.  one proton added to reactants for elemental balancing.

8. Binding of pectins with glycocholate in the intestinal lumen, reducing serum cholsterol levels. (PECGCHLe)
   Glycocholate + H+ + Pectin → Pectin-Glycocholate Complex  (extracellular)
   Evidence: PMID 18302966
   Note: pectin binds bile acids and leads to enhanced excretion, there by the 7-alpha hydroxylase pathway is activated laeding to increased cholesterol catabolism for synthesis of more bile acids (regulates cholesterol metabolism). however the decreased serum cholesterol levels are brought about by many other cumulative effects (water unstirred action of dieatary fibres, glycemic role etc) (PMID: 18302966, Gunness P, Gidley MJ. (2010). Food & Function 1: 149-55). pectin also binds more effeciently cholic acid. one proton added to reactants for elemental balancing.

9. Binding of pectins with taurocholate in the intestinal lumen, reducing serum cholsterol levels. (PECTCHLe)
   H+ + Pectin + Taurocholic acid → Pectin-Taurocholic Acid Complex  (extracellular)
   Evidence: PMID 18302966
   Note: pectin binds bile acids and leads to enhanced excretion, there by the 7-alpha hydroxylase pathway is activated laeding to increased cholesterol catabolism for synthesis of more bile acids (regulates cholesterol metabolism). however the decreased serum cholesterol levels are brought about by many other cumulative effects (water unstirred action of dieatary fibres, glycemic role etc) (PMID: 18302966, Gunness P, Gidley MJ. (2010). Food & Function 1: 149-55). pectin also binds more effeciently cholic acid. one proton added to reactants for elemental balancing.

10. Binding of psyllium with glycocholate in the intestinal lumen, reducing serum cholsterol levels. (PSYGCHe)
   Glycocholate + Psyllium → Psillium-Glycocholic Acid Complex  (extracellular)
   Evidence: PMID 18302966
   Note: psyllium consists of two parts- arabinoxylan, which is a hemi-cellulose and beta-sitosterol. Psyllium binds bile acids and leads to enhanced excretion, there by the 7-alpha hydroxylase pathway is activated laeding to increased cholesterol catabolism for synthesis of more bile acids (regulates cholesterol metabolism). however the decreased serum cholesterol levels are brought about by many other cumulative effects (water unstirred action of dieatary fibres, glycemic role etc) (PMID: 18302966, Gunness P, Gidley MJ. (2010). Food & Function 1: 149-55).

11. Binding of psyllium with taurocholate in the intestinal lumen, reducing serum cholsterol levels. (PSYTCHe)
   Psyllium + Taurocholic acid → Psyllium-Taurocholic Acid Complex  (extracellular)
   Evidence: PMID 18302966
   Note: psyllium consists of two parts- arabinoxylan, which is a hemi-cellulose and beta-sitosterol. Psyllium binds bile acids and leads to enhanced excretion, there by the 7-alpha hydroxylase pathway is activated laeding to increased cholesterol catabolism for synthesis of more bile acids (regulates cholesterol metabolism). however the decreased serum cholesterol levels are brought about by many other cumulative effects (water unstirred action of dieatary fibres, glycemic role etc) (PMID: 18302966, Gunness P, Gidley MJ. (2010). Food & Function 1: 149-55).

12. Binding of psyllium with taurodeoxycholate in the intestinal lumen, reducing serum cholsterol levels. (PSYTDECHe)
   Psyllium + Taurodeoxycholic Acid → Psyllium-Taurodeoxycholic Acid Complex  (extracellular)
   Evidence: PMID 18302966
   Note: psyllium consists of two parts- arabinoxylan, which is a hemi-cellulose and beta-sitosterol. Psyllium binds bile acids and leads to enhanced excretion, there by the 7-alpha hydroxylase pathway is activated laeding to increased cholesterol catabolism for synthesis of more bile acids (regulates cholesterol metabolism). however the decreased serum cholesterol levels are brought about by many other cumulative effects (water unstirred action of dieatary fibres, glycemic role etc) (PMID: 18302966, Gunness P, Gidley MJ. (2010). Food & Function 1: 149-55). Deoxycholic acid is a secondary bile salt for